548.605 (emmamglass/ProbioticsAndWomensHealth): Limonene and pinene degradation
Organism: Klebsiella aerogenes
8 reactions and 12 genes.
The model file names no subsystems; reactions are grouped by the subsystem or pathway that their identifiers have in BiGG, VMH, KEGG or MetaCyc, so a group may be only a fragment of its pathway.
Gene identifiers with a prefix, such as rha:RHA1_ro11046, appear to be sequence matches in KEGG and can belong to other species.

1. limonene,NADPH:oxygen oxidoreductase, EC 1.14.13.107
   (+)-Limonene + NADPH + O2 + H+ => Limonene oxide + H2O + NADP  (cytosol)
   Genes: rha:RHA1_ro11046 or gta:BCM27_13075 or rha:RHA1_ro09085 or cmb:CSW64_14700

2. (S)-limonene,NADH:oxygen oxidoreductase, EC 1.14.13.107
   Limonene + NADH + O2 + H+ => (4S)-Limonene-1,2-epoxide + H2O + NAD  (cytosol)
   Genes: rha:RHA1_ro11046 or gta:BCM27_13075 or rha:RHA1_ro09085 or cmb:CSW64_14700

3. Limonene 1,2-Monooxygenase, EC 1.14.13.107
   NADH + O2 + H+ + (+)-Limonene => H2O + NAD + Limonene oxide  (cytosol)
   Genes: rha:RHA1_ro11046 or gta:BCM27_13075 or rha:RHA1_ro09085 or cmb:CSW64_14700

4. (S)-limonene,NADPH:oxygen oxidoreductase, EC 1.14.13.107
   NADPH + O2 + H+ + Limonene => H2O + NADP + (4S)-Limonene-1,2-epoxide  (cytosol)
   Genes: rha:RHA1_ro11046 or gta:BCM27_13075 or rha:RHA1_ro09085 or cmb:CSW64_14700

5. trans-2-Methyl-5-isopropylhexa-2,5-dienoyl-CoA hydro-lyase, EC 4.2.1.17
   trans-2-Methyl-5-isopropylhexa-2,5-dienoyl-CoA + H2O <=> 3-Hydroxy-2,6-dimethyl-5-methylene-heptanoyl-CoA  (cytosol)
   Genes: ear:CCG32390 or eae:EAE_24665 or eae:EAE_20490

6. cis-2-Methyl-5-isopropylhexa-2,5-dienoyl-CoA hydro-lyase, EC 4.2.1.17
   cis-2-Methyl-5-isopropylhexa-2,5-dienoyl-CoA + H2O <=> 3-Hydroxy-2,6-dimethyl-5-methylene-heptanoyl-CoA  (cytosol)
   Genes: ear:CCG32390 or eae:EAE_24665 or eae:EAE_20490

7. 4-isopropenyl-7-methyloxepan-2-one lactonohydrolase, EC 3.1.1.83
   (4S,7R)-4-Isopropenyl-7-methyl-2-oxo-oxepanone + H2O => (3S)-6-Hydroxy-3-isopropenyl-heptanoate + H+  (cytosol)
   Genes: kphy:AOZ06_24390 or brk:CWS35_14895 or lmoi:VV02_16325 or lmoi:VV02_08280

8. Perillyl-alcohol:NAD+ oxidoreductase, EC 1.1.1.144
   Perillyl alcohol + NAD <=> Perillaldehyde + NADH + H+  (cytosol)
   Genes: ag:AAC25032